Pathway: Fatty acid degradation - Alcaligenes faecalis JQ135
KEGG pathway afq00071
Organism: Alcaligenes faecalis JQ135 (Prokaryotes > Bacteria > Betaproteobacteria > Alcaligenes)
Genes are placed on KEGG's reference pathway by orthology. The organism may not use every step.
Class: Metabolism > Lipid metabolism

beta-Oxidation (module M00087, complete in this genome)
1. Palmitoyl-CoA => trans-Hexadec-2-enoyl-CoA. Palmitoyl-CoA + FAD <=> trans-Hexadec-2-enoyl-CoA + FADH2 (R01279, EC 1.3.8.7, 1.3.99.-). Catalysed by acyl-CoA dehydrogenase: AFA_02125, AFA_08190; acyl-CoA dehydrogenase: AFA_18155.
2. trans-Hexadec-2-enoyl-CoA <=> (S)-3-Hydroxyhexadecanoyl-CoA. (S)-3-Hydroxyhexadecanoyl-CoA <=> trans-Hexadec-2-enoyl-CoA + H2O (R04738, EC 4.2.1.17). Catalysed by enoyl-CoA hydratase: AFA_16650; 3-hydroxyacyl-CoA dehydrogenase / enoyl-CoA hydratase / 3-hydroxybutyryl-CoA epimerase: AFA_18165.
3. (S)-3-Hydroxyhexadecanoyl-CoA <=> 3-Oxopalmitoyl-CoA. (S)-3-Hydroxyhexadecanoyl-CoA + NAD+ <=> 3-Oxopalmitoyl-CoA + NADH + H+ (R04737, EC 1.1.1.35). Catalysed by 3-hydroxyacyl-CoA dehydrogenase / enoyl-CoA hydratase / 3-hydroxybutyryl-CoA epimerase: AFA_18165; 3-hydroxyacyl-CoA dehydrogenase: AFA_17085.
4. 3-Oxopalmitoyl-CoA <=> Tetradecanoyl-CoA + Acetyl-CoA. Tetradecanoyl-CoA + Acetyl-CoA <=> CoA + 3-Oxopalmitoyl-CoA (R03991, EC 2.3.1.16). Catalysed by acetyl-CoA acyltransferase: AFA_17080.
5. Tetradecanoyl-CoA => trans-Tetradec-2-enoyl-CoA. Tetradecanoyl-CoA + FAD <=> trans-Tetradec-2-enoyl-CoA + FADH2 (R03990, EC 1.3.8.7, 1.3.99.-). Catalysed by acyl-CoA dehydrogenase: AFA_02125, AFA_08190; acyl-CoA dehydrogenase: AFA_18155.
6. trans-Tetradec-2-enoyl-CoA <=> (S)-3-Hydroxytetradecanoyl-CoA. (S)-3-Hydroxytetradecanoyl-CoA <=> trans-Tetradec-2-enoyl-CoA + H2O (R04740, EC 4.2.1.17). Catalysed by enoyl-CoA hydratase: AFA_16650; 3-hydroxyacyl-CoA dehydrogenase / enoyl-CoA hydratase / 3-hydroxybutyryl-CoA epimerase: AFA_18165.
7. (S)-3-Hydroxytetradecanoyl-CoA <=> 3-Oxotetradecanoyl-CoA. (S)-3-Hydroxytetradecanoyl-CoA + NAD+ <=> 3-Oxotetradecanoyl-CoA + NADH (R04739, EC 1.1.1.35). Catalysed by 3-hydroxyacyl-CoA dehydrogenase / enoyl-CoA hydratase / 3-hydroxybutyryl-CoA epimerase: AFA_18165; 3-hydroxyacyl-CoA dehydrogenase: AFA_17085.
8. 3-Oxotetradecanoyl-CoA <=> Lauroyl-CoA + Acetyl-CoA. Lauroyl-CoA + Acetyl-CoA <=> CoA + 3-Oxotetradecanoyl-CoA (R03858, EC 2.3.1.16). Catalysed by acetyl-CoA acyltransferase: AFA_17080.
9. Lauroyl-CoA => 2-trans-Dodecenoyl-CoA. Lauroyl-CoA + FAD <=> 2-trans-Dodecenoyl-CoA + FADH2 (R03857, EC 1.3.8.7, 1.3.99.-). Catalysed by acyl-CoA dehydrogenase: AFA_02125, AFA_08190; acyl-CoA dehydrogenase: AFA_18155.
10. 2-trans-Dodecenoyl-CoA <=> (S)-3-Hydroxydodecanoyl-CoA. (S)-3-Hydroxydodecanoyl-CoA <=> 2-trans-Dodecenoyl-CoA + H2O (R04170, EC 4.2.1.17). Catalysed by enoyl-CoA hydratase: AFA_16650; 3-hydroxyacyl-CoA dehydrogenase / enoyl-CoA hydratase / 3-hydroxybutyryl-CoA epimerase: AFA_18165.
11. (S)-3-Hydroxydodecanoyl-CoA <=> 3-Oxododecanoyl-CoA. (S)-3-Hydroxydodecanoyl-CoA + NAD+ <=> 3-Oxododecanoyl-CoA + NADH + H+ (R04741, EC 1.1.1.35). Catalysed by 3-hydroxyacyl-CoA dehydrogenase / enoyl-CoA hydratase / 3-hydroxybutyryl-CoA epimerase: AFA_18165; 3-hydroxyacyl-CoA dehydrogenase: AFA_17085.
12. 3-Oxododecanoyl-CoA <=> Decanoyl-CoA + Acetyl-CoA. Decanoyl-CoA + Acetyl-CoA <=> CoA + 3-Oxododecanoyl-CoA (R04742, EC 2.3.1.16). Catalysed by acetyl-CoA acyltransferase: AFA_17080.
13. Decanoyl-CoA => trans-Dec-2-enoyl-CoA. Decanoyl-CoA + FAD <=> trans-Dec-2-enoyl-CoA + FADH2 (R04754, EC 1.3.8.7, 1.3.99.-). Catalysed by acyl-CoA dehydrogenase: AFA_02125, AFA_08190; acyl-CoA dehydrogenase: AFA_18155.
14. trans-Dec-2-enoyl-CoA <=> (S)-Hydroxydecanoyl-CoA. (S)-Hydroxydecanoyl-CoA <=> trans-Dec-2-enoyl-CoA + H2O (R04744, EC 4.2.1.17). Catalysed by enoyl-CoA hydratase: AFA_16650; 3-hydroxyacyl-CoA dehydrogenase / enoyl-CoA hydratase / 3-hydroxybutyryl-CoA epimerase: AFA_18165.
15. (S)-Hydroxydecanoyl-CoA <=> 3-Oxodecanoyl-CoA. (S)-Hydroxydecanoyl-CoA + NAD+ <=> 3-Oxodecanoyl-CoA + NADH + H+ (R04743, EC 1.1.1.35). Catalysed by 3-hydroxyacyl-CoA dehydrogenase: AFA_17085.
16. 3-Oxodecanoyl-CoA <=> Octanoyl-CoA + Acetyl-CoA. Octanoyl-CoA + Acetyl-CoA <=> CoA + 3-Oxodecanoyl-CoA (R03778, EC 2.3.1.16). Catalysed by acetyl-CoA acyltransferase: AFA_17080.
17. Octanoyl-CoA => trans-Oct-2-enoyl-CoA. Octanoyl-CoA + FAD <=> trans-Oct-2-enoyl-CoA + FADH2 (R03777, EC 1.3.8.7, 1.3.99.-). Catalysed by acyl-CoA dehydrogenase: AFA_02125, AFA_08190; acyl-CoA dehydrogenase: AFA_18155.
18. trans-Oct-2-enoyl-CoA <=> (S)-3-Hydroxyoctanoyl-CoA. (S)-3-Hydroxyoctanoyl-CoA <=> trans-Oct-2-enoyl-CoA + H2O (R04746, EC 4.2.1.17). Catalysed by enoyl-CoA hydratase: AFA_16650; 3-hydroxyacyl-CoA dehydrogenase / enoyl-CoA hydratase / 3-hydroxybutyryl-CoA epimerase: AFA_18165.
19. (S)-3-Hydroxyoctanoyl-CoA <=> 3-Oxooctanoyl-CoA. (S)-3-Hydroxyoctanoyl-CoA + NAD+ <=> 3-Oxooctanoyl-CoA + NADH + H+ (R04745, EC 1.1.1.35). Catalysed by 3-hydroxyacyl-CoA dehydrogenase / enoyl-CoA hydratase / 3-hydroxybutyryl-CoA epimerase: AFA_18165; 3-hydroxyacyl-CoA dehydrogenase: AFA_17085.
20. 3-Oxooctanoyl-CoA <=> Hexanoyl-CoA + Acetyl-CoA. Hexanoyl-CoA + Acetyl-CoA <=> CoA + 3-Oxooctanoyl-CoA (R04747, EC 2.3.1.16). Catalysed by acetyl-CoA acyltransferase: AFA_17080.
21. Hexanoyl-CoA => trans-Hex-2-enoyl-CoA. Hexanoyl-CoA + FAD <=> trans-Hex-2-enoyl-CoA + FADH2 (R04751, EC 1.3.8.7, 1.3.99.-). Catalysed by acyl-CoA dehydrogenase: AFA_02125, AFA_08190; acyl-CoA dehydrogenase: AFA_18155.
22. trans-Hex-2-enoyl-CoA <=> (S)-Hydroxyhexanoyl-CoA. (S)-Hydroxyhexanoyl-CoA <=> trans-Hex-2-enoyl-CoA + H2O (R04749, EC 4.2.1.17). Catalysed by enoyl-CoA hydratase: AFA_16650; 3-hydroxyacyl-CoA dehydrogenase / enoyl-CoA hydratase / 3-hydroxybutyryl-CoA epimerase: AFA_18165.
23. (S)-Hydroxyhexanoyl-CoA <=> 3-Oxohexanoyl-CoA. (S)-Hydroxyhexanoyl-CoA + NAD+ <=> 3-Oxohexanoyl-CoA + NADH + H+ (R04748, EC 1.1.1.35). Catalysed by 3-hydroxyacyl-CoA dehydrogenase / enoyl-CoA hydratase / 3-hydroxybutyryl-CoA epimerase: AFA_18165; 3-hydroxyacyl-CoA dehydrogenase: AFA_17085.
24. 3-Oxohexanoyl-CoA <=> Butanoyl-CoA + Acetyl-CoA. Acetyl-CoA + Butanoyl-CoA <=> CoA + 3-Oxohexanoyl-CoA (R01177, EC 2.3.1.16, 2.3.1.9). Catalysed by acetyl-CoA C-acetyltransferase: AFA_00680, AFA_10445, AFA_10450, AFA_14015, AFA_18160; acetyl-CoA acyltransferase: AFA_17080.
25. Butanoyl-CoA => Crotonoyl-CoA. Butanoyl-CoA + FAD <=> FADH2 + Crotonoyl-CoA (R01175, EC 1.3.8.7, 1.3.99.-). Catalysed by acyl-CoA dehydrogenase: AFA_02125, AFA_08190; acyl-CoA dehydrogenase: AFA_18155.
26. Crotonoyl-CoA <=> (S)-3-Hydroxybutanoyl-CoA. (S)-3-Hydroxybutanoyl-CoA <=> Crotonoyl-CoA + H2O (R03026, EC 4.2.1.17). Catalysed by enoyl-CoA hydratase: AFA_16650; 3-hydroxyacyl-CoA dehydrogenase / enoyl-CoA hydratase / 3-hydroxybutyryl-CoA epimerase: AFA_18165.
27. (S)-3-Hydroxybutanoyl-CoA <=> Acetoacetyl-CoA. (S)-3-Hydroxybutanoyl-CoA + NAD+ <=> Acetoacetyl-CoA + NADH + H+ (R01975, EC 1.1.1.35). Catalysed by 3-hydroxyacyl-CoA dehydrogenase / enoyl-CoA hydratase / 3-hydroxybutyryl-CoA epimerase: AFA_18165; 3-hydroxyacyl-CoA dehydrogenase: AFA_17085.
28. Acetoacetyl-CoA <=> Acetyl-CoA. 2 Acetyl-CoA <=> CoA + Acetoacetyl-CoA (R00238, EC 2.3.1.16, 2.3.1.9). Catalysed by acetyl-CoA C-acetyltransferase: AFA_00680, AFA_10445, AFA_10450, AFA_14015, AFA_18160; acetyl-CoA acyltransferase: AFA_17080.

Further reactions
* Hexadecanoic acid <=> Palmitoyl-CoA. ATP + Hexadecanoic acid + CoA <=> AMP + Palmitoyl-CoA + Diphosphate (R01280, EC 6.2.1.3). Catalysed by long-chain-fatty-acid---CoA ligase: AFA_01085, AFA_03740, AFA_18185.
* (S)-3-Hydroxybutanoyl-CoA <=> (R)-3-Hydroxybutanoyl-CoA (R03276, EC 5.1.2.3). Catalysed by 3-hydroxyacyl-CoA dehydrogenase / enoyl-CoA hydratase / 3-hydroxybutyryl-CoA epimerase: AFA_18165.
* Glutaryl-CoA => Crotonoyl-CoA. Glutaryl-CoA + FAD <=> FADH2 + Crotonoyl-CoA + CO2 (R02487, EC 1.3.8.6). Catalysed by glutaryl-CoA dehydrogenase: AFA_03465.
* Primary alcohol <=> Aldehyde. Primary alcohol + NAD+ <=> Aldehyde + NADH + H+ (R00623, EC 1.1.1.1). Catalysed by S-(hydroxymethyl)glutathione dehydrogenase / alcohol dehydrogenase: AFA_17610; alcohol dehydrogenase: AFA_04765.
* Aldehyde <=> Fatty acid. Aldehyde + NAD+ + H2O <=> Fatty acid + NADH + H+ (R00631, EC 1.2.1.3). Catalysed by aldehyde dehydrogenase (NAD+): AFA_03410.
* Oxidized rubredoxin => Reduced rubredoxin. 2 Reduced rubredoxin + NAD+ + H+ <=> 2 Oxidized rubredoxin + NADH (R02000, EC 1.18.1.3). Catalysed by 3-phenylpropionate/trans-cinnamate dioxygenase ferredoxin reductase component: AFA_13935, picB2 (AFA_15115).

Modules complete in this genome
* beta-Oxidation, acyl-CoA synthesis (M00086)
* beta-Oxidation (M00087)
